Cardiolipin Biosynthesis CL(16:1(9Z)/18:1(9Z)/16:1(9Z)/22:6(4Z,7Z,10Z,13Z,16Z,19Z)) (SMP0069140, PW070153)

Organism: Mus musculus
Category: Metabolic

Description:
Cardiolipin (CL) is an important component of the inner mitochondrial membrane where it constitutes about 20% of the total lipid composition. It is essential for the optimal function of numerous enzymes that are involved in mitochondrial energy metabolism (Wikipedia). Cardiolipin biosynthesis occurs mainly in the mitochondria, but there also exists an alternative synthesis route for CDP-diacylglycerol that takes place in the endoplasmic reticulum. This second route may supplement this pathway. All membrane-localized enzymes are coloured dark green in the image. First, dihydroxyacetone phosphate (or glycerone phosphate) from glycolysis is used by the cytosolic enzyme glycerol-3-phosphate dehydrogenase [NAD(+)] to synthesize sn-glycerol 3-phosphate. Second, the mitochondrial outer membrane enzyme glycerol-3-phosphate acyltransferase esterifies an acyl-group to the sn-1 position of sn-glycerol 3-phosphate to form 1-acyl-sn-glycerol 3-phosphate (lysophosphatidic acid or LPA). Third, the enzyme 1-acyl-sn-glycerol-3-phosphate acyltransferase converts LPA into phosphatidic acid (PA or 1,2-diacyl-sn-glycerol 3-phosphate) by esterifying an acyl-group to the sn-2 position of the glycerol backbone. PA is then transferred to the inner mitochondrial membrane to continue cardiolipin synthesis. Fourth, magnesium-dependent phosphatidate cytidylyltransferase catalyzes the conversion of PA into CDP-diacylglycerol. Fifth, CDP-diacylglycerol--glycerol-3-phosphate 3-phosphatidyltransferase synthesizes phosphatidylglycerophosphate (PGP). Sixth, phosphatidylglycerophosphatase and protein-tyrosine phosphatase dephosphorylates PGP to form phosphatidylglycerol (PG). Last, cardiolipin synthase catalyzes the synthesis of cardiolipin by transferring a phosphatidyl group from a second CDP-diacylglycerol to PG. It requires a divalent metal cation cofactor.

Proteins:
Glycerol-3-phosphate acyltransferase 1, mitochondrial (Gpam, Q61586); Phosphatidylglycerophosphatase and protein-tyrosine phosphatase 1 (Ptpmt1, Q66GT5); CDP-diacylglycerol--glycerol-3-phosphate 3-phosphatidyltransferase, mitochondrial (Pgs1, Q8BHF7); Phosphatidate cytidylyltransferase 2 (Cds2, Q99L43); 1-acyl-sn-glycerol-3-phosphate acyltransferase epsilon (Agpat5, Q9D1E8); Cardiolipin synthase (CMP-forming) (Crls1, Q80ZM8); Glycerol-3-phosphate dehydrogenase [NAD(+)], cytoplasmic (Gpd1, P13707)

Metabolites:
CDP-DG(16:1(9Z)/18:1(9Z)); CDP-DG(16:1(9Z)/22:6(4Z,7Z,10Z,13Z,16Z,19Z)); CL(16:1(9Z)/18:1(9Z)/16:1(9Z)/22:6(4Z,7Z,10Z,13Z,16Z,19Z)); Coenzyme A; Cytidine monophosphate; Cytidine triphosphate; Dihydroxyacetone phosphate; Glycerol 3-phosphate; Hydrogen Ion; LPA(16:1(9Z)/0:0); NAD; NADH; Oleoyl-CoA; PA(16:1(9Z)/18:1(9Z)); PG(16:1(9Z)/18:1(9Z)); PGP(16:1(9Z)/18:1(9Z)); Palmitoleyl-CoA; Phosphate; Pyrophosphate; Water

Reactions and transport:
1. NADH + Dihydroxyacetone phosphate + Hydrogen Ion => NAD + Glycerol 3-phosphate; enzyme: Glycerol-3-phosphate dehydrogenase [NAD(+)], cytoplasmic (Gpd1)
2. Palmitoleyl-CoA + Glycerol 3-phosphate => Coenzyme A + LPA(16:1(9Z)/0:0); enzyme: Glycerol-3-phosphate acyltransferase 1, mitochondrial (Gpam)
3. LPA(16:1(9Z)/0:0) + Oleoyl-CoA => PA(16:1(9Z)/18:1(9Z)) + Coenzyme A; enzyme: 1-acyl-sn-glycerol-3-phosphate acyltransferase epsilon (Agpat5)
4. Transport: PA(16:1(9Z)/18:1(9Z)) [Mitochondrial Outer Membrane] => PA(16:1(9Z)/18:1(9Z)) [Mitochondrial Inner Membrane]
5. PA(16:1(9Z)/18:1(9Z)) + Cytidine triphosphate => Pyrophosphate + CDP-DG(16:1(9Z)/18:1(9Z)); enzyme: Phosphatidate cytidylyltransferase 2 (Cds2); EC 2.7.7.41
6. Glycerol 3-phosphate + CDP-DG(16:1(9Z)/18:1(9Z)) => Cytidine monophosphate + PGP(16:1(9Z)/18:1(9Z)); enzyme: CDP-diacylglycerol--glycerol-3-phosphate 3-phosphatidyltransferase, mitochondrial (Pgs1); EC 2.7.8.5
7. Water + PGP(16:1(9Z)/18:1(9Z)) => PG(16:1(9Z)/18:1(9Z)) + Phosphate; enzyme: Phosphatidylglycerophosphatase and protein-tyrosine phosphatase 1 (Ptpmt1)
8. CDP-DG(16:1(9Z)/22:6(4Z,7Z,10Z,13Z,16Z,19Z)) + PG(16:1(9Z)/18:1(9Z)) => Cytidine monophosphate + CL(16:1(9Z)/18:1(9Z)/16:1(9Z)/22:6(4Z,7Z,10Z,13Z,16Z,19Z)); enzyme: Cardiolipin synthase (CMP-forming) (Crls1)

Linked pathways:
Glycolysis via Dihydroxyacetone phosphate